ER (cumbof/muODE): methylglyoxal degradation III
Organism: an organism or community that the file does not name
27 reactions and 6 genes.

1. Glycerol:NAD+ oxidoreductase, EC 1.1.1.21
   NAD + Glycerol <=> H+ + NADH + D-Glyceraldehyde  (cytosol)
   Genes: CP001107_1_1973 or CP001107_1_2208 or CP001107_1_3064 or CP001107_1_86 or CP001107_1_946
   KEGG R01036; MetaNetX MNXR95709

2. Glycerol:NADP+ oxidoreductase, EC 1.1.1.2
   NADP + Glycerol <=> H+ + NADPH + D-Glyceraldehyde  (cytosol)
   Genes: CP001107_1_1973 or CP001107_1_2208 or CP001107_1_2701 or CP001107_1_3064 or CP001107_1_86 or CP001107_1_946
   KEGG R01041; MetaNetX MNXR95711

3. Xylitol:NADP+ oxidoreductase, EC 1.1.1.21
   NADP + Xylitol <=> H+ + NADPH + Xylose  (cytosol)
   Genes: CP001107_1_2208 or CP001107_1_2701 or CP001107_1_3064
   KEGG R01431; MetaNetX MNXR105261

4. L-Arabitol:NAD+ 1-oxidoreductase, EC 1.1.1.21
   NAD + L-Lyxitol <=> H+ + NADH + L-Arabinose  (cytosol)
   Genes: CP001107_1_2208 or CP001107_1_2701 or CP001107_1_3064
   KEGG R01758; MetaNetX MNXR107157

5. L-Arabitol:NADP+ 1-oxidoreductase, EC 1.1.1.21
   NADP + L-Lyxitol <=> H+ + NADPH + L-Arabinose  (cytosol)
   Genes: CP001107_1_2208 or CP001107_1_2701 or CP001107_1_3064
   KEGG R01759; MetaNetX MNXR107158

6. D-Glucitol:NADP+ 1-oxidoreductase, EC 1.1.1.21
   NADP + Sorbitol <=> H+ + D-Glucose + NADPH  (cytosol)
   Genes: CP001107_1_2208 or CP001107_1_2701 or CP001107_1_3064

7. Propane-1,2-diol:NAD+ 1-oxidoreductase, EC 1.1.1.21
   NADP + 1,2-Propanediol <=> H+ + NADPH + Lactaldehyde  (cytosol)
   Genes: CP001107_1_2208 or CP001107_1_2701 or CP001107_1_3064
   KEGG R02259, R02577; MetaNetX MNXR107414

8. Lactaldehyde:NAD+ 1-oxidoreductase, EC 1.1.1.21
   NAD + Lactaldehyde <=> H+ + NADH + 2-Oxopropanal  (cytosol)
   Genes: CP001107_1_2208 or CP001107_1_2701 or CP001107_1_3064
   KEGG R02531, R10715; MetaNetX MNXR95715

9. (R)-Lactaldehyde:NAD+ oxidoreductase, EC 1.1.1.21
   NAD + D-Lactaldehyde <=> H+ + NADH + 2-Oxopropanal  (cytosol)
   Genes: CP001107_1_2208 or CP001107_1_2701 or CP001107_1_3064
   KEGG R02527; MetaNetX MNXR101008

10. aldose reductase (methylglyoxal), EC 1.1.1.21
   H+ + NADPH + 2-Oxopropanal <=> NADP + Acetol  (cytosol)
   Genes: CP001107_1_2208 or CP001107_1_2701 or CP001107_1_3064
   KEGG R02528; MetaNetX MNXR95788

11. Lactaldehyde:NAD+ 1-oxidoreductase, EC 1.1.1.21
   NAD + L-Lactaldehyde <=> H+ + NADH + 2-Oxopropanal  (cytosol)
   Genes: CP001107_1_2208 or CP001107_1_2701 or CP001107_1_3064

12. Alditol:NAD+ 1-oxidoreductase, EC 1.1.1.21
   NAD + Alditol <=> H+ + NADH + Aldose  (cytosol)
   Genes: CP001107_1_2208 or CP001107_1_2701 or CP001107_1_3064
   KEGG R02819; MetaNetX MNXR107749

13. Alditol:NADP+ 1-oxidoreductase, EC 1.1.1.21
   NADP + Alditol <=> H+ + NADPH + Aldose  (cytosol)
   Genes: CP001107_1_2208 or CP001107_1_2701 or CP001107_1_3064
   KEGG R02820; MetaNetX MNXR107750

14. galactitol:NAD+ 1-oxidoreductase, EC 1.1.1.21
   H+ + NADH + Galactose <=> NAD + Dulcose  (cytosol)
   Genes: CP001107_1_2208 or CP001107_1_2701 or CP001107_1_3064
   KEGG R01093; MetaNetX MNXR106821

15. galactitol:NADP+ 1-oxidoreductase, EC 1.1.1.21
   H+ + NADPH + Galactose <=> NADP + Dulcose  (cytosol)
   Genes: CP001107_1_2208 or CP001107_1_2701 or CP001107_1_3064
   KEGG R01095; MetaNetX MNXR100003

16. galactitol:NAD+ 1-oxidoreductase, EC 1.1.1.21
   H+ + NADH + beta D-Galactose <=> NAD + Dulcose  (cytosol)
   Genes: CP001107_1_2208 or CP001107_1_2701 or CP001107_1_3064

17. galactitol:NAD+ 1-oxidoreductase, EC 1.1.1.21
   H+ + NADH + alpha-D-Galactose <=> NAD + Dulcose  (cytosol)
   Genes: CP001107_1_2208 or CP001107_1_2701 or CP001107_1_3064

18. galactitol:NADP+ 1-oxidoreductase, EC 1.1.1.21
   H+ + NADPH + beta D-Galactose <=> NADP + Dulcose  (cytosol)
   Genes: CP001107_1_2208 or CP001107_1_2701 or CP001107_1_3064

19. galactitol:NADP+ 1-oxidoreductase, EC 1.1.1.21
   H+ + NADPH + alpha-D-Galactose <=> NADP + Dulcose  (cytosol)
   Genes: CP001107_1_2208 or CP001107_1_2701 or CP001107_1_3064

20. xylitol:NADP+ oxidoreductase, EC 1.1.1.21
   NADP + Xylitol <=> H+ + NADPH + alpha-D-Xylose  (cytosol)
   Genes: CP001107_1_2208 or CP001107_1_2701 or CP001107_1_3064

21. xylitol:NADP+ oxidoreductase, EC 1.1.1.21
   NADP + Xylitol <=> H+ + NADPH + beta-D-Xylose  (cytosol)
   Genes: CP001107_1_2208 or CP001107_1_2701 or CP001107_1_3064

22. L-Arabitol:NAD+ 1-oxidoreductase, EC 1.1.1.21
   NAD + L-Lyxitol <=> H+ + NADH + beta-L-Arabinose  (cytosol)
   Genes: CP001107_1_2208 or CP001107_1_2701 or CP001107_1_3064

23. L-Arabitol:NADP+ 1-oxidoreductase, EC 1.1.1.21
   NADP + L-Lyxitol <=> H+ + NADPH + beta-L-Arabinose  (cytosol)
   Genes: CP001107_1_2208 or CP001107_1_2701 or CP001107_1_3064

24. L-Arabitol:NAD+ 1-oxidoreductase, EC 1.1.1.21
   NAD + L-Lyxitol <=> H+ + NADH + alpha-L-Arabinose  (cytosol)
   Genes: CP001107_1_2208 or CP001107_1_2701 or CP001107_1_3064

25. L-Arabitol:NADP+ 1-oxidoreductase, EC 1.1.1.21
   NADP + L-Lyxitol <=> H+ + NADPH + alpha-L-Arabinose  (cytosol)
   Genes: CP001107_1_2208 or CP001107_1_2701 or CP001107_1_3064

26. Propane-1,2-diol:NAD+ 1-oxidoreductase, EC 1.1.1.21
   NADP + (2S)-propane-1,2-diol <=> H+ + NADPH + L-Lactaldehyde  (cytosol)
   Genes: CP001107_1_2208 or CP001107_1_2701 or CP001107_1_3064

27. Propane-1,2-diol:NAD+ 1-oxidoreductase, EC 1.1.1.21
   NADP + (R)-1,2-Propanediol <=> H+ + NADPH + D-Lactaldehyde  (cytosol)
   Genes: CP001107_1_2208 or CP001107_1_2701 or CP001107_1_3064